A KEGG organism pathway
Organism: Apodemus sylvaticus (European woodmouse) (Eukaryotes > Animals > Mammals > Rodents) (part 1 of 3)
The steps and any description are KEGG's general ones. This genome's genes are matched to them by orthology.

[Reaction sequence 1]
Step 1: Glycine <=> 5-Aminolevulinate. Succinyl-CoA + Glycine <=> 5-Aminolevulinate + CoA + CO2 (R00830, EC 2.3.1.37). Catalysed by 5-aminolevulinate synthase: Alas2 (127675352), Alas1 (127688608).
Step 2: 5-Aminolevulinate <=> Porphobilinogen. 2 5-Aminolevulinate <=> Porphobilinogen + 2 H2O (R00036, EC 4.2.1.24). Catalysed by porphobilinogen synthase: Alad (127680854).
Step 3: Porphobilinogen <=> Hydroxymethylbilane. 4 Porphobilinogen + H2O <=> Hydroxymethylbilane + 4 Ammonia (R00084, EC 2.5.1.61). Catalysed by hydroxymethylbilane synthase: Hmbs (127689181).
Step 4: Hydroxymethylbilane <=> Uroporphyrinogen III. Hydroxymethylbilane <=> Uroporphyrinogen III + H2O (R03165, EC 4.2.1.75). Catalysed by uroporphyrinogen-III synthase: Uros (127694840).
Step 5: Uroporphyrinogen III <=> Coproporphyrinogen III. Uroporphyrinogen III <=> Coproporphyrinogen III + 4 CO2 (R03197, EC 4.1.1.37). Catalysed by uroporphyrinogen decarboxylase: Urod (127681138).
Step 6: Coproporphyrinogen III <=> Protoporphyrinogen IX. Coproporphyrinogen III + Oxygen <=> Protoporphyrinogen IX + 2 CO2 + 2 H2O (R03220, EC 1.3.3.3). Catalysed by coproporphyrinogen III oxidase: Cpox (127665528).
Step 7: Protoporphyrinogen IX <=> Protoporphyrin. Protoporphyrinogen IX + 3 Oxygen <=> Protoporphyrin + 3 Hydrogen peroxide (R03222, EC 1.3.3.4). Catalysed by protoporphyrinogen/coproporphyrinogen III oxidase: Ppox (127697006).
Step 8: Protoporphyrin <=> Heme. Protoporphyrin + Fe2+ <=> Heme + 2 H+ (R00310, EC 4.98.1.1). Catalysed by protoporphyrin/coproporphyrin ferrochelatase: Fech (127698120).

[Reaction sequence 2]
Step 1: Acetyl-CoA <=> Acetoacetyl-CoA. 2 Acetyl-CoA <=> CoA + Acetoacetyl-CoA (R00238, EC 2.3.1.16, 2.3.1.9). Catalysed by acetyl-CoA C-acetyltransferase: Acat2 (127673556), Acat1 (127689065); acetyl-CoA acyltransferase 2: Acaa2 (127663835); acetyl-CoA acyltransferase: Hadhb (127687510); acetyl-CoA acyltransferase 1: 127688409.
Step 2: Acetoacetyl-CoA + Acetyl-CoA <=> (S)-3-Hydroxy-3-methylglutaryl-CoA. (S)-3-Hydroxy-3-methylglutaryl-CoA + CoA <=> Acetyl-CoA + H2O + Acetoacetyl-CoA (R01978, EC 2.3.3.10). Catalysed by hydroxymethylglutaryl-CoA synthase: Hmgcs1 (127666789), Hmgcs2 (127682911).
Step 3: (S)-3-Hydroxy-3-methylglutaryl-CoA <=> (R)-Mevalonate. (R)-Mevalonate + CoA + 2 NADP+ <=> (S)-3-Hydroxy-3-methylglutaryl-CoA + 2 NADPH + 2 H+ (R02082, EC 1.1.1.34). Catalysed by hydroxymethylglutaryl-CoA reductase (NADPH): Hmgcr (127666739).
Step 4: (R)-Mevalonate <=> (R)-5-Phosphomevalonate. ATP + (R)-Mevalonate <=> ADP + (R)-5-Phosphomevalonate (R02245, EC 2.7.1.36). Catalysed by mevalonate kinase: Mvk (127672830).
Step 5: (R)-5-Phosphomevalonate <=> (R)-5-Diphosphomevalonate. ATP + (R)-5-Phosphomevalonate <=> ADP + (R)-5-Diphosphomevalonate (R03245, EC 2.7.4.2). Catalysed by phosphomevalonate kinase: Pmvk (127683094).
Step 6: (R)-5-Diphosphomevalonate <=> Isopentenyl diphosphate. ATP + (R)-5-Diphosphomevalonate <=> ADP + Orthophosphate + Isopentenyl diphosphate + CO2 (R01121, EC 4.1.1.33). Catalysed by diphosphomevalonate decarboxylase: Mvd (127671486).
Step 7: Isopentenyl diphosphate <=> Dimethylallyl diphosphate (R01123, EC 5.3.3.2). Catalysed by isopentenyl-diphosphate Delta-isomerase: 127664775.

[Reaction sequence 3]
Step 1: Dimethylallyl diphosphate + Isopentenyl diphosphate <=> Geranyl diphosphate. Dimethylallyl diphosphate + Isopentenyl diphosphate <=> Diphosphate + Geranyl diphosphate (R01658, EC 2.5.1.1). Catalysed by farnesyl diphosphate synthase: Fdps (127683121); geranylgeranyl diphosphate synthase, type III: Ggps1 (127664855).
Step 2: Geranyl diphosphate + Isopentenyl diphosphate <=> trans,trans-Farnesyl diphosphate. Geranyl diphosphate + Isopentenyl diphosphate <=> Diphosphate + trans,trans-Farnesyl diphosphate (R02003, EC 2.5.1.10). Catalysed by farnesyl diphosphate synthase: Fdps; geranylgeranyl diphosphate synthase, type III: Ggps1.
Step 3: trans,trans-Farnesyl diphosphate + Isopentenyl diphosphate <=> Geranylgeranyl diphosphate. trans,trans-Farnesyl diphosphate + Isopentenyl diphosphate <=> Diphosphate + Geranylgeranyl diphosphate (R02061, EC 2.5.1.29). Catalysed by geranylgeranyl diphosphate synthase, type III: Ggps1.

[Reaction sequence 4 (genes listed for only part of it)]
Step 1: trans,trans-Farnesyl diphosphate <=> Presqualene diphosphate. 2 trans,trans-Farnesyl diphosphate <=> Diphosphate + Presqualene diphosphate (R00702, EC 2.5.1.21). Catalysed by farnesyl-diphosphate farnesyltransferase: Fdft1 (127691423).
Step 2: Presqualene diphosphate <=> Squalene. Presqualene diphosphate + NADPH + H+ <=> Diphosphate + Squalene + NADP+ (R02872, EC 2.5.1.21). Catalysed by farnesyl-diphosphate farnesyltransferase: Fdft1.
Step 3: Squalene <=> (S)-2,3-Epoxysqualene. Squalene + Oxygen + [Reduced NADPH---hemoprotein reductase] <=> (S)-2,3-Epoxysqualene + [Oxidized NADPH---hemoprotein reductase] + H2O (R02874, EC 1.14.14.17). Catalysed by squalene monooxygenase: Sqle (127668233).
Step 4: (S)-2,3-Epoxysqualene <=> Lanosterol (R03199, EC 5.4.99.7). Catalysed by lanosterol synthase: Lss (127669684).
Step 5: Lanosterol <=> 4,4-Dimethyl-5alpha-cholesta-8,14,24-trien-3beta-ol. Lanosterol + 3 [Reduced NADPH---hemoprotein reductase] + 3 Oxygen <=> 4,4-Dimethyl-5alpha-cholesta-8,14,24-trien-3beta-ol + Formate + 3 [Oxidized NADPH---hemoprotein reductase] + 4 H2O (R05640, EC 1.14.14.154). Catalysed by sterol 14alpha-demethylase: 127678315.
Step 6: 4,4-Dimethyl-5alpha-cholesta-8,14,24-trien-3beta-ol <=> 14-Demethyllanosterol. 14-Demethyllanosterol + NADP+ <=> 4,4-Dimethyl-5alpha-cholesta-8,14,24-trien-3beta-ol + NADPH + H+ (R05639, EC 1.3.1.70). Catalysed by Delta14-sterol reductase: Tm7sf2 (127691859); Delta14-sterol reductase (lamin-B receptor): Lbr (127697915).
Step 7: 14-Demethyllanosterol <=> 4alpha-Methylzymosterol-4-carboxylate. 14-Demethyllanosterol + 6 Ferrocytochrome b5 + 3 Oxygen + 6 H+ <=> 4alpha-Methylzymosterol-4-carboxylate + 6 Ferricytochrome b5 + 4 H2O (R07509, EC 1.14.18.9). Catalysed by methylsterol monooxygenase: Msmo1 (127668726).
Step 8: 4alpha-Methylzymosterol-4-carboxylate <=> 3-Keto-4-methylzymosterol. 4alpha-Methylzymosterol-4-carboxylate + NADP+ <=> 3-Keto-4-methylzymosterol + NADPH + H+ + CO2 (R07494, EC 1.1.1.170). Catalysed by sterol-4alpha-carboxylate 3-dehydrogenase (decarboxylating): Nsdhl (127675346).
Step 9: 3-Keto-4-methylzymosterol <=> 4alpha-Methylzymosterol. 3-Keto-4-methylzymosterol + NADPH + H+ <=> 4alpha-Methylzymosterol + NADP+ (R07495, EC 1.1.1.270). Catalysed by 17beta-estradiol 17-dehydrogenase / 3beta-hydroxysteroid 3-dehydrogenase: Hsd17b7 (127697448).
Step 10: 4alpha-Methylzymosterol <=> 4alpha-Carboxy-5alpha-cholesta-8,24-dien-3beta-ol. 4alpha-Methylzymosterol + 6 Ferrocytochrome b5 + 3 Oxygen + 6 H+ <=> 4alpha-Carboxy-5alpha-cholesta-8,24-dien-3beta-ol + 6 Ferricytochrome b5 + 4 H2O (R12403, EC 1.14.18.9). Catalysed by methylsterol monooxygenase: Msmo1.
Step 11: 4alpha-Carboxy-5alpha-cholesta-8,24-dien-3beta-ol <=> Zymosterone. 4alpha-Carboxy-5alpha-cholesta-8,24-dien-3beta-ol + NADP+ <=> Zymosterone + NADPH + H+ + CO2 (R12404, EC 1.1.1.170). Catalysed by sterol-4alpha-carboxylate 3-dehydrogenase (decarboxylating): Nsdhl.
Step 12: Zymosterone <=> Zymosterol. Zymosterone + NADPH + H+ <=> Zymosterol + NADP+ (R12405, EC 1.1.1.270). Catalysed by 17beta-estradiol 17-dehydrogenase / 3beta-hydroxysteroid 3-dehydrogenase: Hsd17b7.
Step 13: Zymosterol <=> Fecosterol. Reaction R04427. No gene is listed for this step.
Step 14: Fecosterol => Episterol. Reaction R07497. No gene is listed for this step.
Step 15: Episterol <=> 5-Dehydroepisterol. Episterol + 2 Ferrocytochrome b5 + Oxygen + 2 H+ <=> 5-Dehydroepisterol + 2 Ferricytochrome b5 + 2 H2O (R07491, EC 1.14.19.20). Catalysed by Delta7-sterol 5-desaturase: Sc5d (127689204).
Step 16: 5-Dehydroepisterol <=> Ergosta-5,7,22,24(28)-tetraen-3beta-ol. Reaction R07506. No gene is listed for this step.
Step 17: Ergosta-5,7,22,24(28)-tetraen-3beta-ol <=> Ergosterol. Reaction R05641. No gene is listed for this step.
Step 18: Ergosterol => Vitamin D2. Ergosterol + hn <=> Vitamin D2 (R03677). Non-enzymatic.

[Reaction sequence 5 (genes listed for only part of it)]
Step 1: D-Ribulose 1,5-bisphosphate <=> 2-Phosphoglycolate + 3-Phospho-D-glycerate. Reaction R03140. No gene is listed for this step.
Step 2: 2-Phosphoglycolate <=> Glycolate. 2-Phosphoglycolate + H2O <=> Glycolate + Orthophosphate (R01334, EC 3.1.3.18). Catalysed by phosphoglycolate phosphatase: Pgp (127693842).
Step 3: Glycolate + Oxygen <=> Glyoxylate + Hydrogen peroxide (R00475, EC 1.1.3.15). Catalysed by (S)-2-hydroxy-acid oxidase: Hao2 (127682168), Hao1 (127684584).
Step 4: Hydrogen peroxide <=> Oxygen. 2 Hydrogen peroxide <=> Oxygen + 2 H2O (R00009, EC 1.11.1.6). Catalysed by catalase: Cat (127685677).
Step 5: From the product of step 3: Glyoxylate + L-Glutamate <=> 2-Oxoglutarate + Glycine. Glycine + 2-Oxoglutarate <=> Glyoxylate + L-Glutamate (R00372, EC 2.6.1.44). Catalysed by alanine-glyoxylate transaminase / (R)-3-amino-2-methylpropionate-pyruvate transaminase: Agxt2 (127666744); alanine-glyoxylate transaminase / serine-glyoxylate transaminase / serine-pyruvate transaminase: Agxt (127692892).
- Alternative to step 5: Glyoxylate => Glycine. L-Alanine + Glyoxylate <=> Pyruvate + Glycine (R00369, EC 2.6.1.44). Catalysed by alanine-glyoxylate transaminase / (R)-3-amino-2-methylpropionate-pyruvate transaminase: Agxt2; alanine-glyoxylate transaminase / serine-glyoxylate transaminase / serine-pyruvate transaminase: Agxt.
Step 6: Glycine <=> L-Serine. 5,10-Methylenetetrahydrofolate + Glycine + H2O <=> Tetrahydrofolate + L-Serine (R00945, EC 2.1.2.1). Catalysed by glycine hydroxymethyltransferase: Shmt2 (127670928), Shmt1 (127695181).
Step 7: L-Serine + Glyoxylate <=> Hydroxypyruvate + Glycine (R00588, EC 2.6.1.45). Catalysed by alanine-glyoxylate transaminase / serine-glyoxylate transaminase / serine-pyruvate transaminase: Agxt.
Step 8: Hydroxypyruvate <=> D-Glycerate. D-Glycerate + NAD+ <=> Hydroxypyruvate + NADH + H+ (R01388, EC 1.1.1.81). Catalysed by glyoxylate/hydroxypyruvate reductase: Grhpr (127680744). Alternatively: D-Glycerate + NADP+ <=> Hydroxypyruvate + NADPH + H+ (R01392, EC 1.1.1.79, 1.1.1.81). Catalysed by glyoxylate/hydroxypyruvate reductase: Grhpr.
Step 9: D-Glycerate <=> 3-Phospho-D-glycerate. Reaction R01514. No gene is listed for this step.
Step 10: From the product of step 7: Glycine <=> Ammonia. Glycine + Tetrahydrofolate + NAD+ <=> 5,10-Methylenetetrahydrofolate + Ammonia + CO2 + NADH + H+ (R01221, EC 1.4.1.27). Catalysed by glycine cleavage system P protein (glycine dehydrogenase): Gldc (127688558); dihydrolipoyl dehydrogenase: Dld (127687406); glycine cleavage system T protein (aminomethyltransferase): Amt (127688544); glycine cleavage system H protein: Gcsh (127671945).

[Reaction sequence 6 (genes listed for only part of it)]
Step 1: Ammonia <=> L-Glutamine. ATP + L-Glutamate + Ammonia <=> ADP + Orthophosphate + L-Glutamine (R00253, EC 6.3.1.2). Catalysed by glutamine synthetase: Glul (127697139).
Step 2: L-Glutamine <=> Carbamoyl phosphate. 2 ATP + L-Glutamine + HCO3- + H2O <=> 2 ADP + Orthophosphate + L-Glutamate + Carbamoyl phosphate (R00575, EC 6.3.5.5). Catalysed by carbamoyl-phosphate synthase / aspartate carbamoyltransferase / dihydroorotase: Cad (127687535).
Step 3: Carbamoyl phosphate <=> L-Citrulline. Carbamoyl phosphate + L-Ornithine <=> Orthophosphate + L-Citrulline (R01398, EC 2.1.3.3). Catalysed by ornithine carbamoyltransferase: Otc (127675284).
Step 4: L-Citrulline <=> N-(L-Arginino)succinate. ATP + L-Citrulline + L-Aspartate <=> AMP + Diphosphate + N-(L-Arginino)succinate (R01954, EC 6.3.4.5). Catalysed by argininosuccinate synthase: Ass1 (127685205), 127697210.
Step 5: N-(L-Arginino)succinate <=> L-Arginine. N-(L-Arginino)succinate <=> Fumarate + L-Arginine (R01086, EC 4.3.2.1). Catalysed by argininosuccinate lyase: Asl (127672856).
Step 6: L-Arginine <=> CO2 + Ammonia. Reaction R13308. No gene is listed for this step.

[Reaction sequence 7 (genes listed for only part of it)]
Step 1: Acetyl-CoA + Oxaloacetate <=> Citrate. Citrate + CoA <=> Acetyl-CoA + H2O + Oxaloacetate (R00351, EC 2.3.3.1). Catalysed by citrate synthase: Cs (127670460), 127670805.
Step 2: Citrate <=> cis-Aconitate. Citrate <=> cis-Aconitate + H2O (R01325, EC 4.2.1.3). Catalysed by aconitate hydratase: Aco2 (127667712), Aco1 (127680642).
Step 3: cis-Aconitate <=> Isocitrate. Isocitrate <=> cis-Aconitate + H2O (R01900, EC 4.2.1.3). Catalysed by aconitate hydratase: Aco2, Aco1.
Step 4: Isocitrate <=> Glyoxylate. Reaction R00479. No gene is listed for this step.
Step 5: Acetyl-CoA + Glyoxylate => (S)-Malate. Reaction R00472 or R00473 then R10612. No gene is listed for this step.
Step 6: (S)-Malate <=> Oxaloacetate. (S)-Malate + NAD+ <=> Oxaloacetate + NADH + H+ (R00342, EC 1.1.1.37). Catalysed by malate dehydrogenase: Mdh1 (127696080); malate dehydrogenase: Mdh2 (127672705).

[Further reactions]
- Obtusifoliol <=> 4alpha-Methyl-5alpha-ergosta-8,14,24(28)-trien-3beta-ol. Obtusifoliol + 3 [Reduced NADPH---hemoprotein reductase] + 3 Oxygen <=> 4alpha-Methyl-5alpha-ergosta-8,14,24(28)-trien-3beta-ol + Formate + 3 [Oxidized NADPH---hemoprotein reductase] + 4 H2O (R05731, EC 1.14.14.154). Catalysed by sterol 14alpha-demethylase: 127678315.
- 4alpha-Methyl-5alpha-ergosta-8,14,24(28)-trien-3beta-ol <=> 4alpha-Methylfecosterol. 4alpha-Methyl-5alpha-ergosta-8,14,24(28)-trien-3beta-ol + NADPH + H+ <=> 4alpha-Methylfecosterol + NADP+ (R07483, EC 1.3.1.70). Catalysed by Delta14-sterol reductase: Tm7sf2.
- 4alpha-Methylfecosterol <=> 24-Methylenelophenol (R07484, EC 5.3.3.5). Catalysed by cholestenol Delta-isomerase: Ebp (127675326).
- Delta7-Avenasterol <=> 5-Dehydroavenasterol. Delta7-Avenasterol + 2 Ferrocytochrome b5 + Oxygen + 2 H+ <=> 5-Dehydroavenasterol + 2 Ferricytochrome b5 + 2 H2O (R07486, EC 1.14.19.20). Catalysed by Delta7-sterol 5-desaturase: Sc5d.
- 5-Dehydroavenasterol <=> Isofucosterol (R07487, EC 1.3.1.21). Catalysed by 7-dehydrocholesterol reductase: Dhcr7 (127693569).
- Isofucosterol <=> beta-Sitosterol. Isofucosterol + NADPH + H+ <=> beta-Sitosterol + NADP+ (R07488, EC 1.3.1.-). Catalysed by Delta24-sterol reductase: Dhcr24 (127681019).
- 5-Dehydroepisterol <=> 24-Methylenecholesterol (R07492, EC 1.3.1.21). Catalysed by 7-dehydrocholesterol reductase: Dhcr7.
- 24-Methylenecholesterol <=> Campesterol. 24-Methylenecholesterol + NADPH + H+ <=> Campesterol + NADP+ (R07493, EC 1.3.1.-). Catalysed by Delta24-sterol reductase: Dhcr24.
- OPC8-CoA <=> trans-2-Enoyl-OPC8-CoA. OPC8-CoA + FAD <=> trans-2-Enoyl-OPC8-CoA + FADH2 (R07888, EC 1.3.3.6). Catalysed by acyl-CoA oxidase: Acox1 (127693263), Acox3 (127696035).
- 3-Oxo-OPC8-CoA <=> OPC6-CoA. OPC6-CoA + Acetyl-CoA <=> CoA + 3-Oxo-OPC8-CoA (R07891, EC 2.3.1.16). Catalysed by acetyl-CoA acyltransferase 1: 127688409.
- OPC6-CoA <=> trans-2-Enoyl-OPC6-CoA. OPC6-CoA + FAD <=> trans-2-Enoyl-OPC6-CoA + FADH2 (R07892, EC 1.3.3.6). Catalysed by acyl-CoA oxidase: Acox1, Acox3.
- 3-Oxo-OPC6-CoA <=> OPC4-CoA. OPC4-CoA + Acetyl-CoA <=> CoA + 3-Oxo-OPC6-CoA (R07895, EC 2.3.1.16). Catalysed by acetyl-CoA acyltransferase 1: 127688409.
- OPC4-CoA <=> trans-2-Enoyl-OPC4-CoA. OPC4-CoA + FAD <=> trans-2-Enoyl-OPC4-CoA + FADH2 (R07896, EC 1.3.3.6). Catalysed by acyl-CoA oxidase: Acox1, Acox3.
- 3-Oxo-OPC4-CoA <=> (+)-7-Isojasmonic acid CoA. (+)-7-Isojasmonic acid CoA + Acetyl-CoA <=> CoA + 3-Oxo-OPC4-CoA (R07899, EC 2.3.1.16). Catalysed by acetyl-CoA acyltransferase 1: 127688409.
- 3-Methyl-2-oxobutanoic acid <=> L-Valine. L-Valine + 2-Oxoglutarate <=> 3-Methyl-2-oxobutanoic acid + L-Glutamate (R01214, EC 2.6.1.42). Catalysed by branched-chain amino acid aminotransferase: 127669144.
- (S)-3-Methyl-2-oxopentanoic acid <=> L-Isoleucine. L-Isoleucine + 2-Oxoglutarate <=> (S)-3-Methyl-2-oxopentanoic acid + L-Glutamate (R02199, EC 2.6.1.42). Catalysed by branched-chain amino acid aminotransferase: 127669144.
- L-Glutamate <=> L-Glutamyl-tRNA(Glu). tRNA(Glu) + L-Glutamate + ATP <=> L-Glutamyl-tRNA(Glu) + Diphosphate + AMP (R05578, EC 6.1.1.17). Catalysed by glutamyl-tRNA synthetase: Ears2 (127697022); bifunctional glutamyl/prolyl-tRNA synthetase: Eprs1 (127697108).
- Riboflavin <=> FMN. ATP + Riboflavin <=> ADP + FMN (R00549, EC 2.7.1.26). Catalysed by riboflavin kinase: Rfk (127689221).
- FMN <=> FAD. ATP + FMN <=> Diphosphate + FAD (R00161, EC 2.7.7.2). Catalysed by FAD synthetase: Flad1 (127683102).
- 4-Hydroxybenzoate + all-trans-Polyprenyl diphosphate <=> 4-Hydroxy-3-polyprenylbenzoate. all-trans-Polyprenyl diphosphate + 4-Hydroxybenzoate <=> 4-Hydroxy-3-polyprenylbenzoate + Diphosphate (R05000, EC 2.5.1.39). Catalysed by 4-hydroxybenzoate polyprenyltransferase: Coq2 (127696111).
- 2-Methoxy-6-all-trans-polyprenyl-1,4-benzoquinol <=> 5-Methoxy-2-methyl-3-(all-trans-polyprenyl)benzene-1,4-diol. S-Adenosyl-L-methionine + 2-Methoxy-6-all-trans-polyprenyl-1,4-benzoquinol <=> S-Adenosyl-L-homocysteine + 5-Methoxy-2-methyl-3-(all-trans-polyprenyl)benzene-1,4-diol (R09737, EC 2.1.1.201). Catalysed by 2-methoxy-6-polyprenyl-1,4-benzoquinol methylase: Coq5 (127673039).
- D-Fructose 6-phosphate <=> D-Mannose 6-phosphate. D-Mannose 6-phosphate <=> D-Fructose 6-phosphate (R00772, EC 5.3.1.8). Catalysed by mannose-6-phosphate isomerase: Mpi (127689000).
- D-Mannose 6-phosphate <=> D-Mannose 1-phosphate (R01818, EC 5.4.2.8). Catalysed by phosphomannomutase: Pmm1 (127667920), Pmm2 (127693770).
- D-Mannose 1-phosphate <=> GDP-mannose. GTP + D-Mannose 1-phosphate <=> Diphosphate + GDP-mannose (R00885, EC 2.7.7.13). Catalysed by mannose-1-phosphate guanylyltransferase: Gmppb (127688550), Gmppa (127692631).
- L-Galactose <=> L-Galactono-1,4-lactone. L-Galactose + NAD+ <=> L-Galactono-1,4-lactone + NADH + H+ (R07675, EC 1.1.1.122). Catalysed by D-threo-aldose 1-dehydrogenase: Hsd17b14 (127692906).
- L-Methionine <=> S-Adenosyl-L-methionine. Orthophosphate + Diphosphate + S-Adenosyl-L-methionine <=> ATP + L-Methionine + H2O (R00177, EC 2.5.1.6). Catalysed by S-adenosylmethionine synthetase: Mat2a (127678780), Mat1a (127690651), Mat2b (127694965).
- L-Tryptophan <=> Tryptamine. L-Tryptophan <=> Tryptamine + CO2 (R00685, EC 4.1.1.105, 4.1.1.28). Catalysed by aromatic-L-amino-acid/L-tryptophan decarboxylase: Ddc (127696049).
- Amylose <=> Starch (R02110, EC 2.4.1.18). Catalysed by 1,4-alpha-glucan branching enzyme: Gbe1 (127666103).
- L-Aspartate <=> beta-Alanine. L-Aspartate <=> beta-Alanine + CO2 (R00489, EC 4.1.1.15). Catalysed by glutamate decarboxylase: Gad2 (127664805), Gad1 (127685443).
- dTDP-glucose <=> dTDP-4-oxo-6-deoxy-D-glucose. dTDP-glucose <=> dTDP-4-oxo-6-deoxy-D-glucose + H2O (R06513, EC 4.2.1.46). Catalysed by dTDP-glucose 4,6-dehydratase: Tgds (127691059).
- Phenylpyruvate <=> L-Phenylalanine. L-Phenylalanine + 2-Oxoglutarate <=> Phenylpyruvate + L-Glutamate (R00694, EC 2.6.1.1, 2.6.1.5). Catalysed by tyrosine aminotransferase: Tat (127671822); aspartate aminotransferase, cytoplasmic: Got1l1 (127668704), Got1 (127687162); aspartate aminotransferase, mitochondrial: Got2 (127671748).
- 24-Methylenecholesterol <=> 24-epi-Campesterol. 24-Methylenecholesterol + NADPH + H+ <=> 24-epi-Campesterol + NADP+ (R11096, EC 1.3.1.-). Catalysed by Delta24-sterol reductase: Dhcr24.
- trans,trans-Farnesyl diphosphate <=> ditrans,polycis-Polyprenyl diphosphate. trans,trans-Farnesyl diphosphate + n Isopentenyl diphosphate <=> ditrans,polycis-Polyprenyl diphosphate + n Diphosphate (R05556, EC 2.5.1.87). Catalysed by ditrans,polycis-polyprenyl diphosphate synthase: Dhdds (127681426); dehydrodolichyl diphosphate syntase complex subunit NUS1: Nus1 (127669481).
- trans,trans-Farnesyl diphosphate <=> all-trans-Decaprenyl diphosphate. trans,trans-Farnesyl diphosphate + 7 Isopentenyl diphosphate <=> all-trans-Decaprenyl diphosphate + 7 Diphosphate (R09249, EC 2.5.1.91). Catalysed by decaprenyl-diphosphate synthase subunit 1: Pdss1 (127664367); decaprenyl-diphosphate synthase subunit 2: Pdss2 (127669645).
- trans,trans-Farnesyl diphosphate <=> S-Farnesyl protein. trans,trans-Farnesyl diphosphate + Protein-cysteine <=> S-Farnesyl protein + Diphosphate (R09844, EC 2.5.1.58). Catalysed by protein farnesyltransferase subunit beta: Fntb (127687211); protein farnesyltransferase/geranylgeranyltransferase type-1 subunit alpha: Fnta (127668711).
- S-Farnesyl protein <=> Protein C-terminal S-farnesyl-L-cysteine. S-Farnesyl protein + H2O <=> Protein C-terminal S-farnesyl-L-cysteine + Peptide (R09845, EC 3.4.24.84). Catalysed by STE24 endopeptidase: Zmpste24 (127681217); intramembrane prenyl-peptidase: Rce1 (127692772).
- Protein C-terminal S-farnesyl-L-cysteine <=> Protein C-terminal S-farnesyl-L-cysteine methyl ester. S-Adenosyl-L-methionine + Protein C-terminal S-farnesyl-L-cysteine <=> S-Adenosyl-L-homocysteine + Protein C-terminal S-farnesyl-L-cysteine methyl ester (R04496, EC 2.1.1.100). Catalysed by protein-S-isoprenylcysteine O-methyltransferase: Icmt (127681727).
- Farnesylcysteine <=> 2-trans,6-trans-Farnesal. Farnesylcysteine + Oxygen + H2O <=> 2-trans,6-trans-Farnesal + L-Cysteine + Hydrogen peroxide (R09562, EC 1.8.3.5, 1.8.3.6). Catalysed by prenylcysteine oxidase / farnesylcysteine lyase: Pcyox1 (127678885).
- Lanosterol <=> 4,4-Dimethyl-5alpha-cholesta-8,14,24-trien-3beta-ol. Lanosterol + 6 Reduced ferredoxin + 6 H+ + 3 Oxygen <=> 4,4-Dimethyl-5alpha-cholesta-8,14,24-trien-3beta-ol + Formate + 6 Oxidized ferredoxin + 4 H2O (R12323, EC 1.14.15.36). Catalysed by sterol 14alpha-demethylase: 127678315.
- Zymosterol <=> 5alpha-Cholest-8-en-3beta-ol. Zymosterol + NADPH + H+ <=> 5alpha-Cholest-8-en-3beta-ol + NADP+ (R07498, EC 1.3.1.72). Catalysed by Delta24-sterol reductase: Dhcr24.
- Acyl-carrier protein + Malonyl-CoA <=> Malonyl-[acyl-carrier protein]. Malonyl-CoA + Acyl-carrier protein <=> CoA + Malonyl-[acyl-carrier protein] (R01626, EC 2.3.1.39). Catalysed by [acyl-carrier-protein] S-malonyltransferase: Mcat (127667227).
- Acetyl-CoA + Oxaloacetate <=> Citrate. ATP + Citrate + CoA <=> ADP + Orthophosphate + Acetyl-CoA + Oxaloacetate (R00352, EC 2.3.3.8). Catalysed by ATP citrate (pro-S)-lyase: Acly (127693336).
- Acetyl-CoA <=> Malonyl-CoA. ATP + Acetyl-CoA + HCO3- <=> ADP + Orthophosphate + Malonyl-CoA (R00742, EC 6.4.1.2). Catalysed by acetyl-CoA carboxylase / biotin carboxylase 2: Acacb (127673395); acetyl-CoA carboxylase / biotin carboxylase 1: Acaca (127693218).
- Acetaldehyde <=> Acetate. Acetaldehyde + NAD+ + H2O <=> Acetate + NADH + H+ (R00710, EC 1.2.1.3). Catalysed by aldehyde dehydrogenase (NAD+): Aldh2 (127672736), Aldh1b1 (127680752), Aldh3a2 (127694236); aldehyde dehydrogenase family 9 member A1: Aldh9a1 (127697407); aldehyde dehydrogenase family 7 member A1: Aldh7a1 (127663912).
- Acetate <=> Acetyl-CoA. ATP + Acetate + CoA <=> AMP + Diphosphate + Acetyl-CoA (R00235, EC 6.2.1.1). Catalysed by acetyl-CoA synthetase: Acss1 (127686042), Acss2 (127686128).
- Propanoyl-CoA + Acetyl-CoA <=> 2-Methylacetoacetyl-CoA. Propanoyl-CoA + Acetyl-CoA <=> CoA + 2-Methylacetoacetyl-CoA (R00927, EC 2.3.1.16). Catalysed by acetyl-CoA acyltransferase 2: Acaa2; acetyl-CoA acyltransferase: Hadhb; acetyl-CoA acyltransferase 1: 127688409.
- cis-beta-D-Glucosyl-2-hydroxycinnamate <=> cis-2-Hydroxycinnamate. cis-beta-D-Glucosyl-2-hydroxycinnamate + H2O <=> cis-2-Hydroxycinnamate + D-Glucose (R04998, EC 3.2.1.21). Catalysed by beta-glucosidase: 127696572.
- Acetaldehyde <=> Acetate. Acetaldehyde + NADP+ + H2O <=> Acetate + NADPH + H+ (R00711, EC 1.2.1.5). Catalysed by aldehyde dehydrogenase (NAD(P)+): 127693169, 127693205, Aldh3b1 (127693270), Aldh3a1 (127694407).
- Very-long-chain acyl-CoA + Malonyl-CoA <=> Very-long-chain 3-oxoacyl-CoA. Very-long-chain acyl-CoA + Malonyl-CoA <=> Very-long-chain 3-oxoacyl-CoA + CO2 + CoA (R10825, EC 2.3.1.199). Catalysed by elongation of very long chain fatty acids protein 6: Elovl6 (127682700); elongation of very long chain fatty acids protein 2: Elovl2 (127664518); elongation of very long chain fatty acids protein 5: Elovl5 (127688792); elongation of very long chain fatty acids protein 1: Elovl1 (127681174); elongation of very long chain fatty acids protein 3: Elovl3 (127676379); elongation of very long chain fatty acids protein 4: Elovl4 (127689631); elongation of very long chain fatty acids protein 7: Elovl7 (127667070).
- Malonyl-CoA <=> Dodecanoyl-[acyl-carrier protein]. Malonyl-CoA + Acetyl-CoA <=> Dodecanoyl-[acyl-carrier protein] (R11671). Catalysed by [acyl-carrier-protein] S-malonyltransferase: Mcat.
- 4-Hydroxybenzoate + all-trans-Nonaprenyl diphosphate <=> 3-Nonaprenyl-4-hydroxybenzoate. all-trans-Nonaprenyl diphosphate + 4-Hydroxybenzoate <=> Diphosphate + 3-Nonaprenyl-4-hydroxybenzoate (R07273, EC 2.5.1.39). Catalysed by 4-hydroxybenzoate polyprenyltransferase: Coq2.
- (9Z,12Z,15Z)-Octadecatrienoic acid <=> Stearidonic acid. (9Z,12Z,15Z)-Octadecatrienoic acid + Reduced acceptor + Oxygen <=> Stearidonic acid + Acceptor + 2 H2O (R07861, EC 1.14.19.-). Catalysed by acyl-CoA 6-desaturase (Delta-6 desaturase): Fads2 (127690663).
- L-Aspartate <=> Oxaloacetate. L-Aspartate + 2-Oxoglutarate <=> Oxaloacetate + L-Glutamate (R00355, EC 2.6.1.1). Catalysed by aspartate aminotransferase, cytoplasmic: Got1l1, Got1; aspartate aminotransferase, mitochondrial: Got2.
- Pyruvate <=> Phosphoenolpyruvate. ATP + Pyruvate <=> ADP + Phosphoenolpyruvate (R00200, EC 2.7.1.40). Catalysed by pyruvate kinase: Pkm (127688963); pyruvate kinase isozymes R/L: Pklr (127683120).

This pathway is Biosynthesis of secondary metabolites - Apodemus sylvaticus (European woodmouse).
KEGG pathway asyl01110
Class: Pathway map
